Membrane bioenergetics in an organism or community that the file does not name
Subsystem of SRR9206145.asm1 (Gibbons-Lab/2021_microbiome_course_data), a genome-scale metabolic model of an organism or community that the file does not name. It holds 4 reactions and 4 genes.
The model file names no subsystems; reactions are grouped by the subsystem or pathway that their identifiers have in BiGG, VMH, KEGG or MetaCyc, so a group may be only a fragment of its pathway.

1. FMN reductase  NADPH dependent (FMNRy)
   FMN C17H19N4O9P + H+ + Nicotinamide adenine dinucleotide phosphate - reduced → Flavin mononucleotide reduced C17H21N4O9P + Nicotinamide adenine dinucleotide phosphate  (cytosol)
   Genes: k141_154_84

2. Menaquinol oxidase  71 protons (CYTB_B2)
   2 H+ [cytosol] + Menaquinol 7 [cytosol] + 0.5 O2 [cytosol] → H2O [cytosol] + 2 H+ [extracellular space] + Menaquinone 7 [cytosol]
   Genes: k141_97_267

3. NADH dehydrogenase  Menaquinone 7  no proton (NADH4)
   H+ + Menaquinone 7 + Nicotinamide adenine dinucleotide - reduced → Menaquinol 7 + Nicotinamide adenine dinucleotide  (cytosol)
   Genes: k141_137_44

4. Nitrate reductase (NTR3B)
   2 H+ [cytosol] + Menaquinol 7 [cytosol] + Nitrate [cytosol] → H2O [cytosol] + 2 H+ [extracellular space] + Menaquinone 7 [cytosol] + Nitrite [cytosol]
   Genes: k141_174_7

Genes: k141_97_267, k141_154_84, k141_137_44, k141_174_7